KBase model GCF_000014265.1: Nicotinate and nicotinamide metabolism
Organism: Trichodesmium erythraeum IMS101
9 reactions and 11 genes.
The model file names no subsystems; reactions are grouped by the subsystem or pathway that their identifiers have in BiGG, VMH, KEGG or MetaCyc, so a group may be only a fragment of its pathway.

- NAD + NADPH ⇌ NADH + NADP in the cytosol. NADPH:NAD+ oxidoreductase (B-specific) (EC 1.6.1.1, 1.6.1.2, 1.6.1.3), encoded by (TERY_RS22740 and TERY_RS22750) or TERY_RS22735. KEGG R00112.
- ATP + NAD ⇌ NADP + ADP + H+ in the cytosol. ATP:NAD+ 2'-phosphotransferase (EC 2.7.1.23), encoded by TERY_RS08280 and TERY_RS15160. KEGG R00104.
- O2 + L-Aspartate → H2O2 + H+ + Iminoaspartate in the cytosol. L-aspartate:oxygen oxidoreductase (EC 1.4.3.16), encoded by TERY_RS11665. KEGG R00481.
- Glycerone-phosphate + Iminoaspartate → 2 H2O + Phosphate + Quinolinate in the cytosol. glycerone phosphate:iminosuccinate alkyltransferase (cyclizing) (EC 2.5.1.72), encoded by TERY_RS11670. KEGG R04292.
- H+ + PRPP + Quinolinate → CO2 + PPi + Nicotinate ribonucleotide in the cytosol. Nicotinate-nucleotide:pyrophosphate phosphoribosyltransferase (carboxylating) (EC 2.4.2.19), encoded by TERY_RS21005. KEGG R03348.
- ATP + Nicotinate ribonucleotide ⇌ PPi + Deamido-NAD in the cytosol. ATP:nicotinamide-nucleotide adenylyltransferase (EC 2.7.7.1, 2.7.7.18), encoded by TERY_RS01475. KEGG R03005.
- H2O + ATP + L-Glutamine + Deamido-NAD → NAD + PPi + AMP + L-Glutamate + 2 H+ in the cytosol. Deamido-NAD+:L-glutamine amido-ligase (AMP-forming) (EC 6.3.5.1), encoded by TERY_RS09375. KEGG R00257.
- ATP + NH3 + Deamido-NAD → NAD + PPi + AMP + 2 H+ in the cytosol. deamido-NAD+:ammonia ligase (AMP-forming) (EC 6.3.1.5, 6.3.5.1), encoded by TERY_RS09375. KEGG R00189.
- PPi + Nicotinate ribonucleotide ⇌ PRPP + Niacin in the cytosol. Nicotinate D-ribonucleotide:diphosphate phosphoribosyltransferase (EC 2.4.2.11), encoded by TERY_RS01470. KEGG R01724.